One subsystem of Lactobacillus plantarum strain FBR5 (Tjmoutinho/Lactobacillus), a genome-scale metabolic model of Lactiplantibacillus plantarum: 17 reactions and 4 genes.
The model file names no subsystems; reactions are grouped by the subsystem or pathway that their identifiers have in BiGG, VMH, KEGG or MetaCyc, so a group may be only a fragment of its pathway.

1. L-Glutamate:tRNA(Glu) ligase (AMP-forming), EC 6.1.1.17, 6.1.1.24
   ATP + L-Glutamate + tRNA-Glu => PPi + AMP + H+ + L-Glutamyl-tRNA-Glu  (cytosol)
   Genes: 1590_._196_._peg_._1427

2. precorrin-8X methylmutase, EC 5.4.1.2, 5.4.99.60
   2 H+ + Cobalt-precorrin 8 <=> Cobyrinate  (cytosol)
   Genes: 1590_._196_._peg_._2584

3. Precorrin 8X 11,12-methylmutase, EC 5.4.1.2, 5.4.99.61
   3 H+ + Precorrin 8 <=> Hydrogenobyrinate  (cytosol)
   Genes: 1590_._196_._peg_._2584

4. protoheme ferro-lyase (protoporphyrin-forming), EC 4.99.1.1
   Protoporphyrin + Fe2+ <=> Heme + 2 H+  (cytosol)
   Genes: 1590_._196_._peg_._247

5. Protoporphyrinogen-IX:oxygen oxidoreductase, EC 1.3.3.4
   6 H2O + 2 Protoporphyrin => 3 O2 + 2 ProtoporphyrinogenIX  (cytosol)

6. Coproporphyrinogen:oxygen oxidoreductase(decarboxylating), EC 1.3.3.3
   2 H2O + 2 CO2 + ProtoporphyrinogenIX => O2 + 2 H+ + CoproporphyrinogenIII  (cytosol)

7. Uroporphyrinogen-III carboxy-lyase, EC 4.1.1.37
   4 CO2 + CoproporphyrinogenIII => 4 H+ + UroporphyrinogenIII  (cytosol)

8. S-Adenosyl-L-methionine:uroporphyrin-III C-methyltransferase, EC 2.1.1.107
   2 S-Adenosyl-L-methionine + UroporphyrinogenIII => 2 S-Adenosyl-homocysteine + H+ + Precorrin 2  (cytosol)

9. S-Adenosyl-L-methionine:uroporphyrin-III C-methyltransferase, EC 1.3.1.76
   NAD + Precorrin 2 => NADH + 2 H+ + Sirohydrochlorin  (cytosol)

10. S-Adenosyl-L-methionine:uroporphyrin-III C-methyltransferase, EC 4.99.1.4
   Sirohydrochlorin + Fe2+ => 2 H+ + Siroheme  (cytosol)

11. ATP:cobinamide Cobeta-adenosyltransferase, EC 2.5.1.17
   ATP + H+ + Cobinamide => Triphosphate + Adenosyl cobinamide  (cytosol)

12. Adenosyl cobinamide kinase, EC 2.7.1.156
   ATP + Adenosyl cobinamide <=> ADP + H+ + Adenosyl cobinamide phosphate  (cytosol)
   Genes: 1590_._196_._peg_._2952

13. rxn04413, EC 2.7.1.156
   GTP + Adenosyl cobinamide <=> GDP + H+ + Adenosyl cobinamide phosphate  (cytosol)
   Genes: 1590_._196_._peg_._2952

14. Adenosyl cobinamide phosphate guanyltransferase, EC 2.7.7.62
   GTP + Adenosyl cobinamide phosphate => PPi + H+ + Adenosylcobinamide-GDP  (cytosol)

15. Adenosylcobalamin 5'-phosphate synthase, EC 2.7.8.26
   alpha-Ribazole + Adenosylcobinamide-GDP => H+ + GMP + Calomide  (cytosol)

16. Nicotinate-nucleotide:dimethylbenzimidazole phospho-D-ribosyltransferase, EC 2.4.2.21
   Nicotinate ribonucleotide + Dimethylbenzimidazole => H+ + Niacin + alpha-Ribazole 5'-phosphate  (cytosol)

17. alpha-ribazole 5-phosphate phosphatase, EC 3.1.3.73
   H2O + alpha-Ribazole 5'-phosphate => Phosphate + alpha-Ribazole  (cytosol)

Genes: 1590_._196_._peg_._1427, 1590_._196_._peg_._2952, 1590_._196_._peg_._2584, 1590_._196_._peg_._247

Subsystem: Porphyrin and chlorophyll metabolism